A KEGG organism pathway
Organism: Pseudomonas sp. NyZ201 (Prokaryotes > Bacteria > other Gammaproteobacteria > Pseudomonas)
The steps and any description are KEGG's general ones. This genome's genes are matched to them by orthology.
Only part of this genome's gene assignments is listed here.

Interactions and regulation (reference wiring, genes placed by orthology):
* Sulfate/Thiosulfate is linked to cysT (relation type not given).
* Orthophosphate is linked to pstA (relation type not given).
* Taurine is linked to the complex of tauB + tauC + tauA (relation type not given).
* Alkanesulfonate is linked to ACPFMA_17005 [ssuA] (relation type not given).
* Fe3+ is linked to ACPFMA_01070 [afuB] (relation type not given).
* Molybdate is linked to modA (relation type not given).
* L-Cystine is linked to the complex of tcyN + ACPFMA_01200 [tcyA] (relation type not given).
* L-Arginine/L-Ornithine is linked to ACPFMA_20325 [aotM] (relation type not given).
* Lipopolysaccharide is linked to the complex of lptB + lptG (relation type not given).
* Heme is linked to the complex of ccmA + ccmB (relation type not given).
* Maltose/Maltodextrin is linked to ACPFMA_23385 [msmX] (relation type not given).
* Betaine/Choline/L-Proline is linked to the complex of ACPFMA_11000 [proW] + choX/ACPFMA_12310 [proX] (relation type not given).
* Galactose oligosaccharide/Cyclomaltodextrin/Maltodextrin is linked to ACPFMA_23385 [msmX] (relation type not given).
* L-Valine/L-Leucine/L-Isoleucine is linked to ACPFMA_12135 [livM]/ACPFMA_16250 [livM] (relation type not given).
* Melibiose/Raffinose/Isomaltotriose is linked to ACPFMA_23385 [msmX] (relation type not given).
* Mannitol/D-Sorbitol is linked to ACPFMA_23385 [msmX] (relation type not given).
* D-Methionine is linked to ACPFMA_27290 [metQ] (relation type not given).
* Urea is linked to the complex of urtE + urtD + urtC + urtB + urtA (relation type not given).
* Sucrose/Maltose/alpha,alpha-Trehalose is linked to ACPFMA_23385 [msmX] (relation type not given).
* Dipeptide/Heme/5-Aminolevulinate is linked to ACPFMA_23825 [dppA] (relation type not given).
* Nickel(2+) is linked to nikA (relation type not given).
* Cellobiose is linked to ACPFMA_23385 [msmX] (relation type not given).
* alpha-1,5-L-Arabinobiose/alpha-1,5-L-Arabinotriose/alpha-1,5-L-Arabinotetraose is linked to ACPFMA_23385 [msmX] (relation type not given).
* Chitobiose is linked to ACPFMA_23385 [msmX] (relation type not given).
* D-Glucose/D-Mannose is linked to ACPFMA_23385 [msmX] (relation type not given).
* AI-2/D-Ribose/D-Xylose is linked to ACPFMA_18580 [rbsB] (relation type not given).

Genes:
* ACPFMA_12135: branched-chain amino acid ABC transporter permease [K01998]
* ACPFMA_16250: branched-chain amino acid ABC transporter permease [K01998]
* ACPFMA_11000: ABC transporter permease [K02001]
* choX (ACPFMA_00130): choline ABC transporter substrate-binding protein [K02002]
* ACPFMA_12310: glycine betaine ABC transporter substrate-binding protein [K02002]
* ACPFMA_01070: ABC transporter permease [K02011]
* modA (ACPFMA_16465): molybdate transport system substrate-binding protein [K02020]
* pstA (ACPFMA_11895): phosphate transport system permease protein [K02038]
* pstA (ACPFMA_28230): phosphate transport system permease protein [K02038]
* cysT (ACPFMA_27420): sulfate/thiosulfate transport system permease protein [K02046]
* ACPFMA_27290: MetQ/NlpA family ABC transporter substrate-binding protein [K02073]
* ccmA (ACPFMA_19620): heme exporter protein A [K02193; EC 7.6.2.5]
* ccmB (ACPFMA_19615): heme exporter protein B [K02194]
* ccmD (ACPFMA_19605): heme exporter protein D [K02196]
* ACPFMA_01200: transporter substrate-binding domain-containing protein [K02424]
* lptB (ACPFMA_23650): lipopolysaccharide export system ATP-binding protein [K06861; EC 7.5.2.5]
* ftsX (ACPFMA_01425): cell division transport system permease protein [K09811]
* ftsE (ACPFMA_01420): cell division transport system ATP-binding protein [K09812]
* tcyN (ACPFMA_27820): L-cystine transport system ATP-binding protein [K10010; EC 7.4.2.1]
* ACPFMA_20325: ABC transporter permease [K10023]
* ACPFMA_23385: ABC transporter ATP-binding protein [K10112; EC 7.5.2.-]
* ACPFMA_18580: sugar ABC transporter substrate-binding protein [K10439]
* tauB (ACPFMA_27265): taurine transport system ATP-binding protein [K10831; EC 7.6.2.7]
* lptG (ACPFMA_23510): lipopolysaccharide export system permease protein [K11720]
* urtA (ACPFMA_25855): urea transport system substrate-binding protein [K11959]
* urtB (ACPFMA_25860): urea transport system permease protein [K11960]
* urtC (ACPFMA_25865): urea transport system permease protein [K11961]
* urtD (ACPFMA_25870): urea transport system ATP-binding protein [K11962]
* urtE (ACPFMA_25875): urea transport system ATP-binding protein [K11963]
* ACPFMA_23825: ABC transporter substrate-binding protein [K12368]
* tauA (ACPFMA_27270): taurine transport system substrate-binding protein [K15551]
* tauA (ACPFMA_27585): taurine transport system substrate-binding protein [K15551]
* tauC (ACPFMA_27260): taurine ABC transporter permease TauC [K15552]
* ACPFMA_17005: aliphatic sulfonate ABC transporter substrate-binding protein [K15553]
* nikA (ACPFMA_11275): nickel transport system substrate-binding protein [K15584]

Name of this pathway: ABC transporters - Pseudomonas sp. NyZ201
KEGG pathway psny02010
Class: Environmental Information Processing > Membrane transport
